Cardiolipin Biosynthesis CL(18:0/20:3(11Z,14Z,17Z)/20:4(5Z,8Z,11Z,14Z)/18:4(6Z,9Z,12Z,15Z)) (SMP0332276)

Organism: Mus musculus
Category: Metabolite Pathway / Metabolic

Summary:
Cardiolipin (CL) is an important component of the inner mitochondrial membrane where it constitutes about 20% of the total lipid composition. It is essential for the optimal function of numerous enzymes that are involved in mitochondrial energy metabolism (Wikipedia). Cardiolipin biosynthesis occurs mainly in the mitochondria, but there also exists an alternative synthesis route for CDP-diacylglycerol that takes place in the endoplasmic reticulum. This second route may supplement this pathway. All membrane-localized enzymes are coloured dark green in the image. First, dihydroxyacetone phosphate (or glycerone phosphate) from glycolysis is used by the cytosolic enzyme glycerol-3-phosphate dehydrogenase [NAD(+)] to synthesize sn-glycerol 3-phosphate. Second, the mitochondrial outer membrane enzyme glycerol-3-phosphate acyltransferase esterifies an acyl-group to the sn-1 position of sn-glycerol 3-phosphate to form 1-acyl-sn-glycerol 3-phosphate (lysophosphatidic acid or LPA). Third, the enzyme 1-acyl-sn-glycerol-3-phosphate acyltransferase converts LPA into phosphatidic acid (PA or 1,2-diacyl-sn-glycerol 3-phosphate) by esterifying an acyl-group to the sn-2 position of the glycerol backbone. PA is then transferred to the inner mitochondrial membrane to continue cardiolipin synthesis. Fourth, magnesium-dependent phosphatidate cytidylyltransferase catalyzes the conversion of PA into CDP-diacylglycerol. Fifth, CDP-diacylglycerol--glycerol-3-phosphate 3-phosphatidyltransferase synthesizes phosphatidylglycerophosphate (PGP). Sixth, phosphatidylglycerophosphatase and protein-tyrosine phosphatase dephosphorylates PGP to form phosphatidylglycerol (PG). Last, cardiolipin synthase catalyzes the synthesis of cardiolipin by transferring a phosphatidyl group from a second CDP-diacylglycerol to PG. It requires a divalent metal cation cofactor.

Reactions among these elements:
1. Dihydroxyacetone phosphate + NADH => Glycerol 3-phosphate + NAD; catalysed by Glycerol-3-phosphate dehydrogenase [NAD(+)], cytoplasmic (Gpd1)

Proteins:
Glycerol-3-phosphate dehydrogenase [NAD(+)], cytoplasmic (Gpd1, P13707); Glycerol-3-phosphate dehydrogenase [NAD(+)], cytoplasmic (Gpd1, Q5DTS5); 1-Acyl-sn-glycerol-3-phosphate acyltransferase epsilon (Agpat5, Q9D1E8); 1-acyl-sn-glycerol-3-phosphate acyltransferase epsilon (Agpat5, Q8CGN6); Phosphatidate cytidylyltransferase 2 (Cds2, Q99L43); Phosphatidate cytidylyltransferase 2 (Cds2, Q6NSU1); CDP-diacylglycerol--glycerol-3-phosphate 3-phosphatidyltransferase, mitochondrial (Pgs1, Q8BHF7); CDP-diacylglycerol--glycerol-3-phosphate 3-phosphatidyltransferase, mitochondrial (Pgs1, Q8R4R7); Phosphatidylglycerophosphatase and protein-tyrosine phosphatase 1 (Ptpmt1, Q66GT5); Phosphatidylglycerophosphatase and protein-tyrosine phosphatase 1 (Ptpmt1, Q9D622); Glycerol-3-phosphate acyltransferase; Cardiolipin synthase

Genes in the diagram:
Gpam, Crls1

Metabolites:
Coenzyme A; Cytidine monophosphate; Cytidine triphosphate; Dihydroxyacetone phosphate; Eicosatrienoyl-CoA; Glycerol 3-phosphate; Heptadecanoyl-CoA; Hydrogen Ion; LysoPA(18:0/0:0); NAD; NADH; PG(16:0/16:0); Phosphate; Pyrophosphate; Water

References:
PMID 3027100, PMID 3755721, PMID 3015943, PMID 1721057, PMID 16682971, PMID 16141072